# Vitamin B6 metabolism - Streptococcus pyogenes SSI-1 (serotype M3)
KEGG pathway sps00750
Organism: Streptococcus pyogenes SSI-1 (serotype M3) (Prokaryotes > Bacteria > Bacilli > Streptococcus)
Genes are placed on KEGG's reference pathway by orthology. The organism may not use every step.
Class: Metabolism > Metabolism of cofactors and vitamins

[Reactions]
Pyridoxal => Pyridoxal phosphate. ATP + Pyridoxal <=> ADP + Pyridoxal phosphate (R00174, EC 2.7.1.35). Catalysed by pyridoxine kinase: SPs0228, SPs1049.
Pyridoxine => Pyridoxine phosphate. ATP + Pyridoxine <=> ADP + Pyridoxine phosphate (R01909, EC 2.7.1.35). Catalysed by pyridoxine kinase: SPs0228, SPs1049.
Pyridoxamine => Pyridoxamine phosphate. ATP + Pyridoxamine <=> ADP + Pyridoxamine phosphate (R02493, EC 2.7.1.35). Catalysed by pyridoxine kinase: SPs0228, SPs1049.
